rk_C_griseus (natJimenez/eukaryo_methods): Chlorocyclohexane and chlorobenzene degradation
Organism: an organism or community that the file does not name
9 reactions and 1 gene.
The model file names no subsystems; reactions are grouped by the subsystem or pathway that their identifiers have in BiGG, VMH, KEGG or MetaCyc, so a group may be only a fragment of its pathway.

- H2O + Protoanemonin <=> cis-Acetylacrylate in the system. Protoanemonin lactonohydrolase (EC 3.1.1.45), encoded by EGW05227.1. Included by getKEGGModelForOrganism (using HMMs)
- H2O + cis-2-Chloro-4-carboxymethylenebut-2-en-1,4-olide <=> 2-Chloromaleylacetate in the system. MNXR149234 (EC 3.1.1.45), encoded by EGW05227.1. Included by getKEGGModelForOrganism (using HMMs)
- H2O + 2,5-Dichloro-carboxymethylenebut-2-en-4-olide <=> 2,5-Dichloro-4-oxohex-2-enedioate in the system. 4-carboxymethylenebut-2-en-4-olide lactonohydrolase (EC 3.1.1.45), encoded by EGW05227.1. Included by getKEGGModelForOrganism (using HMMs)
- H2O + trans-4-Carboxymethylenebut-2-en-4-olide <=> 2-Maleylacetate in the system. 4-carboxymethylenebut-2-en-4-olide lactonohydrolase (EC 3.1.1.45), encoded by EGW05227.1. Included by getKEGGModelForOrganism (using HMMs)
- H2O + cis-4-Carboxymethylenebut-2-en-4-olide <=> 2-Maleylacetate in the system. 4-Carboxymethylenebut-2-en-4-olide lactonohydrolase (EC 3.1.1.45), encoded by EGW05227.1. Included by getKEGGModelForOrganism (using HMMs)
- H2O + 2,3,5-Trichlorodienelactone <=> 2,3,5-Trichloromaleylacetate in the system. 2,3,5-trichlorodienelactone lactonohydrolase (EC 3.1.1.45), encoded by EGW05227.1. Included by getKEGGModelForOrganism (using HMMs)
- 2-Chloro-2,5-dihydro-5-oxofuran-2-acetate <=> Hydrochloric acid + cis-4-Carboxymethylenebut-2-en-4-olide in the system. MNXR108928, no gene assigned. Included by getKEGGModelForOrganism (using HMMs). Spontaneous reaction
- Hydrochloric acid + 1,2,4-Trichlorobenzene <=> 1,3,4,6-Tetrachloro-1,4-cyclohexadiene in the system. MNXR109624, no gene assigned. Included by getKEGGModelForOrganism (using HMMs). Spontaneous reaction
- 2,4,5-Trichloro-2,5-cyclohexadiene-1-ol <=> Hydrochloric acid + 2,5-Dichlorophenol in the system. MNXR109625, no gene assigned. Included by getKEGGModelForOrganism (using HMMs). Spontaneous reaction